A KEGG organism pathway
Organism: Bradyrhizobium sp. BWC-3-1
Derived from the reference map by orthology, which does not show that the pathway is active here.
Only part of this genome's gene assignments is listed here.

Reactions
  Selenate => Adenylyl selenate. ATP + Selenate <=> Diphosphate + Adenylyl selenate (R04929, EC 2.7.7.4). Catalysed by bifunctional enzyme CysN/CysC: cysC (RX329_38695); sulfate adenylyltransferase subunit 2: cysD (RX329_38690).
  L-Selenocystathionine => Selenohomocysteine. L-Selenocystathionine + H2O <=> Selenohomocysteine + Ammonia + Pyruvate (R04941, EC 4.4.1.13). Catalysed by cysteine-S-conjugate beta-lyase: metC (RX329_23365).

Name of this pathway: Selenocompound metabolism - Bradyrhizobium sp. BWC-3-1
KEGG pathway brah00450
Class: Metabolism > Metabolism of other amino acids
